Pathway: beta-Lactam resistance - Acinetobacter baumannii AYE
KEGG pathway aby01501
Organism: Acinetobacter baumannii AYE (Prokaryotes > Bacteria > other Gammaproteobacteria > Acinetobacter)
Derived from the reference map by orthology, which does not show that the pathway is active here.
Class: Human Diseases > Drug resistance: antimicrobial

Interactions and regulation (reference wiring, genes placed by orthology)
ABAYE1572 [adeN] represses expression of nolF/ABAYE0748 [acrA], nolG/ABAYE0747 [acrB]/ABAYE0827 [acrB] and ABAYE0746 [oprM]/ABAYE3249 [oprM].
adeS indirectly activates adeA, adeB and adeC.
ampC inhibits beta-Lactam antibiotics.
beta-Lactam antibiotics inhibits ABAYE0288 [mrcA], pbpA, ftsI and the complex of nolG group (nolG, adeB, ABAYE0747 [acrB], ABAYE0827 [acrB]) + nolF/adeA/ABAYE0748 [acrA] + conserved hypothetical protein group (conserved hypothetical protein, tolC, adeC, ABAYE0746 [oprM], ABAYE3249 [oprM]).
beta-Lactam antibiotics indirectly activates ABAYE1051 [ampG].
ABAYE1051 [ampG] indirectly activates nagZ.
oxa-10/bla-OXA-69 inhibits beta-Lactam antibiotics.
veb-1 inhibits beta-Lactam antibiotics.
adeR indirectly activates adeA, adeB and adeC.

Genes
ABAYE1051: putative transporter [K08218]
nagZ (ABAYE3272): beta-N-acetyl-D-glucosaminidase [K01207; EC 3.2.1.52]
ABAYE1572: putative transcriptional regulator [K18137]
nolF (ABAYE0665): nodulation protein [K03585]
ABAYE0748: putative membrane fusion protein (AdeA-like) [K03585]
nolG (ABAYE0664): nodulation protein precursor [K18138]
ABAYE0747: putative RND protein (AdeB-like) [K18138]
ABAYE0827: putative multidrug efflux protein [K18138]
ABAYE0746: outer membrane protein (AdeC-like) [K18139]
ABAYE3249: putative outer membrane protein precursor [K18139]
adeS (ABAYE1819): two-component sensor [K18143; EC 2.7.13.3]
adeR (ABAYE1820): two-component response regulator [K18144]
adeA (ABAYE1821): membrane fusion protein [K18145]
adeB (ABAYE1822): RND protein [K18146]
adeC (ABAYE1823): outer membrane protein [K18147]
conserved hypothetical protein (ABAYE0875): putative exported protein [K12340]
tolC (ABAYE3514): channel-tunnel spanning the outer membrane and periplasm segregation of daughter chromosomes [K12340]
ABAYE0288: putative penicillin binding protein (PonA) [K05366; EC 2.4.99.28, 3.4.16.4]
pbpA (ABAYE2770): penicillin-binding protein 2 [K05515; EC 3.4.16.4]
ftsI (ABAYE0282): septum formation, penicillin binding protein 3, peptidoglycan synthetase [K03587; EC 3.4.16.4]
veb-1 (ABAYE3623): Extended spectrum beta-lactamase VEB-1 [K19097; EC 3.5.2.6]
ampC (ABAYE1110): Beta-lactamase precursor (Cephalosporinase) [K20319; EC 3.5.2.6]
oxa-10 (ABAYE3619): Beta-lactamase OXA-10 precursor [K18792; EC 3.5.2.6]
bla-OXA-69 (ABAYE2122): Carbapenem-hydrolyzing oxacillinase OXA-69 (Beta-lactamase OXA-69) [K18794; EC 3.5.2.6]

Modules complete in this genome
Multidrug resistance, efflux pump AdeABC (M00649)
Carbapenem resistance (M00851)
